Phenylalanine metabolism in Prevotellamassilia timonensis (metagenomic species pangenome msp_0080)
Subsystem of Gut microbiome atlas model msp_0080, a genome-scale metabolic model of Prevotellamassilia timonensis (metagenomic species pangenome msp_0080). It holds 10 reactions.
The model file names no subsystems; reactions are grouped by the subsystem or pathway that their identifiers have in BiGG, VMH, KEGG or MetaCyc, so a group may be only a fragment of its pathway.

- NAD + CoA + Acetaldehyde -> NADH + Acetyl-CoA + H+ in the cytosol. acetaldehyde:NAD+ oxidoreductase (CoA-acetylating) (EC 1.2.1.10), no gene assigned.
- 2-Oxoglutarate + L-Phenylalanine <-> L-Glutamate + Phenylpyruvate in the cytosol. L-Phenylalanine:2-oxoglutarate aminotransferase (EC 2.6.1.1, 2.6.1.1, 2.6.1.9, 2.6.1.5, 2.6.1.57, 2.6.1.58, 2.6.1.9), no gene assigned.
- Pyruvate + Acetaldehyde <-> 4-Hydroxy-2-oxovalerate in the cytosol. 4-hydroxy-2-oxopentanoate pyruvate-lyase (EC 4.1.3.39), no gene assigned.
- H2O + Hippurate <-> Glycine + Benzoate in the cytosol. N-Benzoylglycine amidohydrolase (EC 3.5.1.32), no gene assigned.
- S-Adenosyl-L-methionine + Caffeoyl-CoA -> S-Adenosyl-homocysteine + H+ + Feruloyl-CoA in the cytosol. S-Adenosyl-L-methionine:caffeoyl-CoA 3-O-methyltransferase (EC 2.1.1.104), no gene assigned.
- NADH + H+ + (E)-Cinnamate -> NAD + Phenylpropanoate in the cytosol. Phenylpropanoate:NAD+ delta2-oxidoreductase (EC 1.3.1.31), no gene assigned.
- H2O + H+ + 2-Phenylacetamide <-> NH3 + PACT in the cytosol. 2-phenylacetamide amidohydrolase (EC 3.5.1.4), no gene assigned.
- NADH + H+ + PACT -> H2O + NAD + alpha-Tolualdehyde in the cytosol. Phenylacetaldehyde:NAD+ oxidoreductase (EC 1.2.1.39, 1.2.1.5), no gene assigned.
- ATP + CoA + PACT -> PPi + AMP + Phenylacetyl-CoA in the cytosol. Phenylacetate:CoA ligase (EC 6.2.1.30), no gene assigned.
- NADH + H+ + 3-Oxoadipyl-CoA -> NAD + (3S)-3-Hydroxyadipyl-CoA in the cytosol. (S)-3-hydroxyacyl-CoA:NAD+ oxidoreductase (EC 1.1.1.35), no gene assigned.